# Chloroalkane and chloroalkene degradation - Mycoplasmoides gallisepticum S6
KEGG pathway mgz00625
Organism: Mycoplasmoides gallisepticum S6 (Prokaryotes > Bacteria > Mycoplasmatota > Mycoplasmoides)
The steps and any description are KEGG's general ones. This genome's genes are matched to them by orthology.
Class: Metabolism > Xenobiotics biodegradation and metabolism

Reactions:
  Chloroacetaldehyde => Chloroacetic acid. Chloroacetaldehyde + NAD+ + H2O <=> Chloroacetic acid + NADH + H+ (R05286, EC 1.2.1.3). Catalysed by aldehyde dehydrogenase (NAD+): GCW_04000.
  trans-3-Chloroallyl aldehyde => trans-3-Chloroacrylic acid. trans-3-Chloroallyl aldehyde + H2O <=> trans-3-Chloroacrylic acid + 2 H+ (R05237, EC 1.2.1.3). Catalysed by aldehyde dehydrogenase (NAD+): GCW_04000.
  cis-3-Chloroallyl aldehyde => cis-3-Chloroacrylic acid. cis-3-Chloroallyl aldehyde + H2O <=> cis-3-Chloroacrylic acid + 2 H+ (R05238, EC 1.2.1.3). Catalysed by aldehyde dehydrogenase (NAD+): GCW_04000.
